One subsystem of Path2Models BMID000000141928, a genome-scale metabolic model of Pelagibacter ubique (strain HTCC1062): 18 reactions and 16 genes.
The model assigns no subsystems; reactions are grouped by the KEGG pathway of their KEGG reaction, so a group may be only a fragment of its pathway. Arrows are two-way because the pipeline did not curate directions.

reaction | equation | compartment | EC | gene rule | PMID
Acetyl-CoA:acetyl-CoA C-acetyltransferase | CoA + acetoacetyl-CoA(4-) ⇌ 2 acetyl-CoA(4-) | intracellular | 2.3.1.16, 2.3.1.9 | SAR11_RS02155 [SAR11_0428] | -
3-Oxopropanoate:NAD+ oxidoreductase (decarboxylating, CoA-acetylating) | CoA + 3-oxopropanoate + NAD(+) ⇌ NADH(2-) + CO(2) + acetyl-CoA(4-) | intracellular | 1.2.1.-, 1.2.1.18, 1.2.1.27 | SAR11_RS01200 [SAR11_0241] | -
3-Oxopropanoate:NADP+ oxidoreductase (decarboxylating, CoA-acetylating) | CO(2) + acetyl-CoA(4-) + NADPH ⇌ CoA + 3-oxopropanoate + NADP(+) | intracellular | 1.2.1.-, 1.2.1.18 | SAR11_RS01200 [SAR11_0241] | -
L-Alanine:3-oxopropanoate aminotransferase | 3-oxopropanoate + L-alanine zwitterion ⇌ beta-alanine zwitterion + pyruvate | intracellular | 2.6.1.18 | aptA [SAR11_0808] | -
beta-alanine:2-oxoglutarate aminotransferase | 3-oxopropanoate + L-glutamate ⇌ beta-alanine zwitterion + 2-oxoglutarate | intracellular | 2.6.1.19, 2.6.1.55 | aptA [SAR11_0808] | -
(2S,3R)-3-hydroxybutane-1,2,3-tricarboxylate pyruvate-lyase (succinate-forming) | pyruvate + succinate(2-) ⇌ (2S,3R)-3-hydroxybutane-1,2,3-tricarboxylate | intracellular | 4.1.3.30 | prpB [SAR11_1155] | -
3-oxopropanoate:NADP+ oxidoreductase (CoA-malonylating) | H(+) + malonyl-CoA(5-) + NADPH ⇌ CoA + 3-oxopropanoate + NADP(+) | intracellular | 1.2.1.-, 1.2.1.18, 1.2.1.75 | SAR11_RS01200 [SAR11_0241] | -
Acetyl-CoA:carbon-dioxide ligase (ADP-forming) | H(+) + malonyl-CoA(5-) + ADP + phosphate ⇌ acetyl-CoA(4-) + ATP + bicarbonate | intracellular | 6.4.1.2 | SAR11_RS02460 [SAR11_0486] or SAR11_RS02585 [SAR11_0511] or accC [SAR11_0726] or SAR11_RS03675 [SAR11_0727] | -
(S)-Methylmalonate semialdehyde:NAD+ oxidoreductase (CoA-propanoylating) | CoA + NAD(+) + (S)-methylmalonate semialdehyde ⇌ NADH(2-) + CO(2) + propionyl-CoA(4-) | intracellular | 1.2.1.27 | SAR11_RS01200 [SAR11_0241] | -
3-Oxopropanoate:NAD+ oxidoreductase (decarboxylating, CoA-acetylating) | H(+) + NADH(2-) + (R)-methylmalonyl-CoA(5-) ⇌ CoA + NAD(+) + (S)-methylmalonate semialdehyde | intracellular | 1.2.1.18 | SAR11_RS01200 [SAR11_0241] | -
propanoyl-CoA:phosphate propanoyltransferase | CoA + propanoyl phosphate ⇌ propionyl-CoA(4-) + phosphate | intracellular | 2.3.1.8, 2.3.1.n10 | SAR11_RS04040 [SAR11_0802] | -
Propionyladenylate:CoA propionyltransferase | H(+) + AMP + propionyl-CoA(4-) ⇌ CoA + propanoyl-AMP(1-) | intracellular | 6.2.1.1, 6.2.1.17 | SAR11_RS03175 [SAR11_0624] or acs [SAR11_0314] | -
ATP:propanoate adenylyltransferase | H(+) + ATP + propionate ⇌ diphosphate(3-) + propanoyl-AMP(1-) | intracellular | 2.8.3.1, 6.2.1.1, 6.2.1.17 | SAR11_RS03175 [SAR11_0624] or acs [SAR11_0314] | -
propanoyl-CoA:oxaloacetate C-propanoyltransferase (thioester-hydrolysing, 1-carboxyethyl-forming) | H2O + oxaloacetate + propionyl-CoA(4-) ⇌ H(+) + (2R,3S)-2-methylcitrate + CoA | intracellular | 2.3.3.5, 4.1.3.31 | SAR11_RS05800 [SAR11_1156] | -
2-Hydroxybutane-1,2,3-tricarboxylate hydro-lyase | (2R,3S)-2-methylcitrate ⇌ (Z)-but-2-ene-1,2,3-tricarboxylate + H2O | intracellular | 4.2.1.79 | SAR11_RS05790 [SAR11_1154] | -
Propanoyl-CoA:(acceptor) 2,3-oxidoreductase | Electron-transferring flavoprotein + propionyl-CoA(4-) ⇌ a reduced electron-transfer flavoprotein + acryloyl-CoA(4-) | intracellular | 1.3.8.7, 1.3.99.3 | SAR11_RS01245 [SAR11_0249] | -
Succinate:CoA ligase (ADP-forming) | ADP + phosphate + succinyl-CoA(5-) ⇌ CoA + succinate(2-) + ATP | intracellular | 6.2.1.4, 6.2.1.5 | sucD [SAR11_0238] or sucC [SAR11_0239] | -
Succinate:CoA ligase (GDP-forming) | H(+) + CoA + succinate(2-) + GTP ⇌ GDP(2-) + phosphate + succinyl-CoA(5-) | intracellular | 6.2.1.4 | sucD [SAR11_0238] or sucC [SAR11_0239] | -

Subsystem: Propanoate metabolism